One subsystem of Path2Models BMID000000142629, a genome-scale metabolic model of Lactococcus lactis subsp. lactis IO-1: 15 reactions and 14 genes.
The model assigns no subsystems; reactions are grouped by the KEGG pathway of their KEGG reaction, so a group may be only a fragment of its pathway. Arrows are two-way because the pipeline did not curate directions.

1. pyruvate:pyruvate acetaldehydetransferase (decarboxylating), EC 2.2.1.6, 4.1.3.18
   H(+) + 2 pyruvate <-> CO(2) + 2-acetyllactate  (intracellular)
   Genes: lilo_1086 or lilo_1113 or lilo_1114
   KEGG R00006, R00226

2. 2,3-Dihydroxy-3-methylbutanoate:NADP+ oxidoreductase (isomerizing), EC 1.1.1.86
   H(+) + 2-acetyllactate + NADPH <-> NADP(+) + 2,3-dihydroxy-3-methylbutanoate  (intracellular)
   Genes: lilo_1115
   KEGG R03051, R04439

3. 2,3-Dihydroxy-3-methylbutanoate hydro-lyase, EC 4.2.1.9
   2,3-dihydroxy-3-methylbutanoate <-> H2O + 3-methyl-2-oxobutanoate  (intracellular)
   Genes: lilo_1112
   KEGG R01209, R04441

4. L-Valine:2-oxoglutarate aminotransferase, EC 2.6.1.42, 2.6.1.6
   3-methyl-2-oxobutanoate + L-glutamate <-> L-valine zwitterion + 2-oxoglutarate  (intracellular)
   Genes: lilo_1233 or lilo_0124
   KEGG R01214

5. (R)-Pantoate:NADP+ 2-oxidoreductase, EC 1.1.1.169
   H(+) + NADPH + 2-dehydropantoate <-> NADP(+) + (R)-pantoate  (intracellular)
   Genes: lilo_1295
   KEGG R02472

6. N-[(R)-4'-Phosphopantothenoyl]-L-cysteine carboxy-lyase, EC 4.1.1.36
   H(+) + N-[(R)-4-phosphonatopantothenoyl]-L-cysteinate <-> CO(2) + D-pantetheine 4'-phosphate  (intracellular)
   Genes: lilo_0459
   KEGG R03269

7. ATP:pantothenate 4'-phosphotransferase, EC 2.7.1.33, 2.7.1.34
   H(+) + D-pantetheine 4'-phosphate + ADP <-> pantetheine + ATP  (intracellular)
   Genes: lilo_1361
   KEGG R02971

8. ATP:pantetheine-4'-phosphate adenylyltransferase, EC 2.7.7.3
   H(+) + ATP + D-pantetheine 4'-phosphate <-> diphosphate(3-) + 3'-dephospho-CoA(2-)  (intracellular)
   Genes: lilo_2136
   KEGG R03035

9. ATP:dephospho-CoA 3'-phosphotransferase, EC 2.7.1.24
   H(+) + CoA + ADP <-> ATP + 3'-dephospho-CoA(2-)  (intracellular)
   Genes: lilo_0533
   KEGG R00130

10. Dephospho-CoA nucleotidohydrolase, EC 3.6.1.9
   H2O + 3'-dephospho-CoA(2-) <-> 2 H(+) + AMP + D-pantetheine 4'-phosphate  (intracellular)
   Genes: lilo_2136
   KEGG R03036

11. (R)-4'-Phosphopantothenate:L-cysteine ligase, EC 6.3.2.5
   H(+) + diphosphate(3-) + AMP + N-[(R)-4-phosphonatopantothenoyl]-L-cysteinate <-> ATP + (R)-4'-phosphopantothenate + L-cysteine zwitterion  (intracellular)
   Genes: lilo_0460
   KEGG R04230

12. (R)-4'-Phosphopantothenate:L-cysteine ligase, EC 6.3.2.5
   (R)-4'-phosphopantothenate + L-cysteine zwitterion + CTP(3-) <-> H(+) + diphosphate(3-) + CMP + N-[(R)-4-phosphonatopantothenoyl]-L-cysteinate  (intracellular)
   Genes: lilo_0460
   KEGG R04231

13. ATP:pantothenate 4'-phosphotransferase, EC 2.7.1.33
   H(+) + N-[(R)-4-phosphonatopantothenoyl]-L-cysteinate + ADP <-> ATP + N-[(R)-pantothenoyl]-L-cysteinate  (intracellular)
   Genes: lilo_1361
   KEGG R04391

14. ATP:pantothenate 4'-phosphotransferase, EC 2.7.1.33
   H(+) + (R)-4'-phosphopantothenate + ADP <-> ATP + (R)-pantothenate  (intracellular)
   Genes: lilo_1361
   KEGG R03018

15. CoA:apo-[acyl-carrier-protein] pantetheinephosphotransferase, EC 2.7.8.-, 2.7.8.7
   CoA + apo-[acyl-carrier protein] <-> adenosine 3',5'-bisphosphate + holo-[acyl-carrier protein]  (intracellular)
   Genes: lilo_0778
   KEGG R01625

Subsystem: Pantothenate and CoA biosynthesis